# One carbon pool by folate - Escherichia coli O150:H5 SE15 (commensal)
KEGG pathway ese00670
Organism: Escherichia coli O150:H5 SE15 (commensal) (Prokaryotes > Bacteria > Enterobacteria > Escherichia)
The steps and any description are KEGG's general ones. This genome's genes are matched to them by orthology.
Class: Metabolism > Metabolism of cofactors and vitamins

C1-unit interconversion, prokaryotes (module M00140, partly present):
1. Tetrahydrofolate <=> 5,10-Methylenetetrahydrofolate. 5,10-Methylenetetrahydrofolate + Glycine + H2O <=> Tetrahydrofolate + L-Serine (R00945, EC 2.1.2.1). Catalysed by glycine hydroxymethyltransferase: ECSF_2389.
2. 5,10-Methylenetetrahydrofolate <=> 5,10-Methenyltetrahydrofolate. 5,10-Methylenetetrahydrofolate + NADP+ <=> 5,10-Methenyltetrahydrofolate + NADPH (R01220, EC 1.5.1.5). Catalysed by methylenetetrahydrofolate dehydrogenase (NADP+) / methenyltetrahydrofolate cyclohydrolase: ECSF_0492.
3. 5,10-Methenyltetrahydrofolate <=> 10-Formyltetrahydrofolate. 5,10-Methenyltetrahydrofolate + H2O <=> 10-Formyltetrahydrofolate + H+ (R01655, EC 3.5.4.9). Catalysed by methylenetetrahydrofolate dehydrogenase (NADP+) / methenyltetrahydrofolate cyclohydrolase: ECSF_0492.
4. 10-Formyltetrahydrofolate <=> Tetrahydrofolate. Reaction R00943. No gene is listed for this step.

Further reactions:
5-Methyltetrahydrofolate <=> Tetrahydrofolate. 5-Methyltetrahydrofolate + L-Homocysteine <=> Tetrahydrofolate + L-Methionine (R00946, EC 2.1.1.13). Catalysed by 5-methyltetrahydrofolate--homocysteine methyltransferase: ECSF_3868.
Tetrahydrofolate <=> 5,10-Methylenetetrahydrofolate. [Protein]-S8-aminomethyldihydrolipoyllysine + Tetrahydrofolate <=> Dihydrolipoylprotein + 5,10-Methylenetetrahydrofolate + Ammonia (R04125, EC 2.1.2.10). Catalysed by glycine cleavage system T protein (aminomethyltransferase): ECSF_2699.
5,10-Methylenetetrahydrofolate <=> Dihydrofolate. dUMP + 5,10-Methylenetetrahydrofolate <=> Dihydrofolate + dTMP (R02101, EC 2.1.1.45). Catalysed by thymidylate synthase: ECSF_2642.
Dihydrofolate <=> Tetrahydrofolate. Tetrahydrofolate + NAD+ <=> Dihydrofolate + NADH + H+ (R00936, EC 1.5.1.3). Catalysed by dihydrofolate reductase: ECSF_0053; dihydromonapterin reductase / dihydrofolate reductase: ECSF_1467.
Dihydrofolate <=> Tetrahydrofolate. Tetrahydrofolate + NADP+ <=> Dihydrofolate + NADPH + H+ (R00939, EC 1.5.1.3). Catalysed by dihydrofolate reductase: ECSF_0053; dihydromonapterin reductase / dihydrofolate reductase: ECSF_1467.
5,10-Methylenetetrahydrofolate => 5-Methyltetrahydrofolate. 5-Methyltetrahydrofolate + NAD+ <=> 5,10-Methylenetetrahydrofolate + NADH + H+ (R07168, EC 1.5.1.54). Catalysed by methylenetetrahydrofolate reductase (NADH): ECSF_3803.
5,10-Methenyltetrahydrofolate => Folinic acid. Folinic acid <=> 5,10-Methenyltetrahydrofolate + H2O (R02300, EC 2.1.2.10). Catalysed by glycine cleavage system T protein (aminomethyltransferase): ECSF_2699.
Folinic acid => 5,10-Methenyltetrahydrofolate. ATP + Folinic acid + H+ <=> ADP + Orthophosphate + 5,10-Methenyltetrahydrofolate (R02301, EC 6.3.3.2). Catalysed by 5-formyltetrahydrofolate cyclo-ligase: ECSF_2705.
5,10-Methenyltetrahydrofolate => Tetrahydrofolate. 5'-Phosphoribosylglycinamide + 5,10-Methenyltetrahydrofolate + H2O <=> 5'-Phosphoribosyl-N-formylglycinamide + Tetrahydrofolate (R04326, EC 2.1.2.2). Catalysed by phosphoribosylglycinamide formyltransferase 1: ECSF_2341.
10-Formyltetrahydrofolate => Tetrahydrofolate. 10-Formyltetrahydrofolate + H2O <=> Formate + Tetrahydrofolate (R00944, EC 3.5.1.10). Catalysed by formyltetrahydrofolate deformylase: ECSF_1213.
10-Formyltetrahydrofolate => Tetrahydrofolate. L-Methionyl-tRNA + 10-Formyltetrahydrofolate <=> Tetrahydrofolate + N-Formylmethionyl-tRNA (R03940, EC 2.1.2.9). Catalysed by methionyl-tRNA formyltransferase: ECSF_3112.
10-Formyltetrahydrofolate <=> Tetrahydrofolate. 10-Formyltetrahydrofolate + 5'-Phosphoribosylglycinamide <=> Tetrahydrofolate + 5'-Phosphoribosyl-N-formylglycinamide (R04325, EC 2.1.2.2). Catalysed by phosphoribosylglycinamide formyltransferase 1: ECSF_2341.
10-Formyltetrahydrofolate <=> Tetrahydrofolate. 10-Formyltetrahydrofolate + 1-(5'-Phosphoribosyl)-5-amino-4-imidazolecarboxamide <=> Tetrahydrofolate + 1-(5'-Phosphoribosyl)-5-formamido-4-imidazolecarboxamide (R04560, EC 2.1.2.3). Catalysed by phosphoribosylaminoimidazolecarboxamide formyltransferase / IMP cyclohydrolase: ECSF_3860.
Folate => Tetrahydrofolate. Tetrahydrofolate + 2 NAD+ <=> Folate + 2 NADH + 2 H+ (R00937, EC 1.5.1.3). Catalysed by dihydrofolate reductase: ECSF_0053.
Folate => Tetrahydrofolate. Tetrahydrofolate + 2 NADP+ <=> Folate + 2 NADPH + 2 H+ (R00940, EC 1.5.1.3). Catalysed by dihydrofolate reductase: ECSF_0053.
Folate <=> Dihydrofolate. Dihydrofolate + NAD+ <=> Folate + NADH + H+ (R02235, EC 1.5.1.3). Catalysed by dihydrofolate reductase: ECSF_0053.
Folate <=> Dihydrofolate. Dihydrofolate + NADP+ <=> Folate + NADPH + H+ (R02236, EC 1.5.1.3). Catalysed by dihydrofolate reductase: ECSF_0053.

Modules complete in this genome:
Tetrahydrofolate biosynthesis, GTP => THF (M00126)
Betaine biosynthesis, choline => betaine (M00555)
Glycine cleavage system (M00621)
